One subsystem of AGORA2 Streptococcus agalactiae str Gottschalk 992B, a genome-scale metabolic model of Streptococcus agalactiae str Gottschalk 992B, version 2.01: 12 reactions and 15 genes.

- D-Erythrose 4-phosphate + Water + Phosphoenolpyruvate -> 2-Dehydro-3-deoxy-D-arabino-heptonate 7-phosphate + hydrogenphosphate in the cytosol. 3-deoxy-D-arabino-heptulosonate 7-phosphate synthetase (EC 4.1.2.15), encoded by unknown genes and SAG0214_RS119600. MetaNetX MNXR1486.
- 2-Dehydro-3-deoxy-D-arabino-heptonate 7-phosphate -> 3-Dehydroquinate + hydrogenphosphate in the cytosol. 3-dehydroquinate synthase (EC 4.2.3.4), encoded by WP_001195735.1 or SAG0214_RS115790. MetaNetX MNXR1594.
- 3-Dehydroquinate -> 3-Dehydroshikimate + Water in the cytosol. 3-dehydroquinate dehydratase, irreversible (EC 4.2.1.10), encoded by SAG0214_RS115785. MetaNetX MNXR55233.
- 3-Dehydroshikimate + proton + Nicotinamide adenine dinucleotide phosphate - reduced <-> Nicotinamide adenine dinucleotide phosphate + Shikimate in the cytosol. shikimate dehydrogenase (EC 1.1.1.25), encoded by SAG0214_RS119630 or WP_001086864.1. MetaNetX MNXR55917.
- ATP + Shikimate -> ADP + proton + Shikimate 5-phosphate in the cytosol. shikimate kinase (EC 2.7.1.71), encoded by 1154890.3.419_1.peg. MetaNetX MNXR4842.
- Phosphoenolpyruvate + Shikimate 5-phosphate <-> 5-O-(1-Carboxyvinyl)-3-phosphoshikimate + hydrogenphosphate in the cytosol. 3-phosphoshikimate 1-carboxyvinyltransferase (EC 2.5.1.19), encoded by 1154890.3.418.peg. MetaNetX MNXR4464.
- 5-O-(1-Carboxyvinyl)-3-phosphoshikimate -> chorismate + hydrogenphosphate in the cytosol. chorismate synthase (EC 4.2.3.5), encoded by 1154890.3.1082.peg. MetaNetX MNXR1160.
- chorismate -> Prephenate in the cytosol. chorismate mutase (EC 5.4.99.5), encoded by 1154890.3.843_10.peg. MetaNetX MNXR1159.
- L-Arogenate + Oxaloacetate <-> L-aspartate + Prephenate in the cytosol. L-arogenate:2-oxoglutarate aminotransferase (EC 2.6.1.57), encoded by 1154890.3.1305_18.peg or 1154890.3.857_21.peg. MetaNetX MNXR8691.
- 2 L-dopa + 2 2-Oxoglutarate <-> 2 3-(4-hydroxyphenyl)pyruvate + 2 L-glutamate + O2 in the cytosol. 3,4-Dihydroxy-L-phenylalanine:2-oxoglutarate aminotransferase, encoded by serC [WP_000158399.1].
- 2-Oxoglutarate + L-phenylalanine <-> L-glutamate + keto-phenylpyruvate in the cytosol. Phenylalanine Transaminase (EC 2.6.1.1, 2.6.1.42, 2.6.1.5, 2.6.1.57, 2.6.1.58, 2.6.1.9), encoded by 1154890.3.1305_18.peg or 1154890.3.857_21.peg. Rhea 25155; KEGG R00694; MetaNetX MNXR102631.
- proton + L-phenylalanine -> Carbon dioxide + 2-phenylethanamine in the cytosol. L-Phenylalanine Carboxy-Lyase (EC 4.1.1.28, 4.1.1.53), encoded by SAG0214_RS112645 or WP_000019267.1. Rhea 19720; KEGG R00699; MetaNetX MNXR102650.

Subsystem: Phenylalanine metabolism